Transport, Outer Membrane in an organism or community that the file does not name
Subsystem of bin_10_operams (gzampieri/coco_paper), a genome-scale metabolic model of an organism or community that the file does not name. It holds 9 reactions.
The model file names no subsystems; reactions are grouped by the subsystem or pathway that their identifiers have in BiGG, VMH, KEGG or MetaCyc, so a group may be only a fragment of its pathway.

1. 3-methylbutanoic acid transport via diffusion (extracellular to periplasm)
   3-Methylbutanoic acid [extracellular space] <-> 3-Methylbutanoic acid [periplasm]

2. 4-hydroxybenzaldehyde transport via diffusion (extracellular to periplasm)
   4-Hydroxybenzaldehyde [extracellular space] <-> 4-Hydroxybenzaldehyde [periplasm]

3. Benzaldehyde transport via diffusion (Extra-organism to periplasm)
   Benzaldehyde [periplasm] <-> Benzaldehyde [extracellular space]

4. Benzoate transport via diffusion (extracellular to periplasm)
   Benzoate [extracellular space] <-> Benzoate [periplasm]

5. 4-hydroxyphenylacetate transport via diffusion (extracellular to periplasm)
   4-Hydroxyphenylacetate [extracellular space] <-> 4-Hydroxyphenylacetate [periplasm]

6. Octadecanoate transport via facilitated irreversible diffusion (extracellular to periplasm)
   Octadecanoate (n-C18:0) [extracellular space] -> Octadecanoate (n-C18:0) [periplasm]

7. Octadecenoate (n-C18:1) transport via facilitated irreversible diffusion (extracellular to periplasm)
   Octadecenoate (n-C18:1) [extracellular space] -> Octadecenoate (n-C18:1) [periplasm]

8. Protoheme transport irreversible out via diffusion (periplasm to extracellular)
   Protoheme [periplasm] -> Protoheme [extracellular space]

9. Tetradecanoate transport via facilitated irreversible diffusion (extracellular to periplasm)
   Tetradecanoate (n-C14:0) [extracellular space] -> Tetradecanoate (n-C14:0) [periplasm]